AGORA2 Escherichia coli KTE16: Fluorobenzoate degradation
Organism: Escherichia coli KTE16
3 reactions and 1 gene.

reaction | equation | compartment | EC | gene rule | PMID
3-fluorocyclohexadiene-cis,cis-1,2-diol-1-carboxylate:NAD+oxidoreductase (decarboxylating) | 3-Fluorocyclohexadiene-cis,cis-1,2-diol-1-carboxylate + NAD+ => 3-Fluorocatechol + CO2 + NADH | cytosol | - | WP_000347657.1 | -
4-fluorocyclohexadiene-cis,cis-1,2-diol-1-carboxylate:NAD+oxidoreductase (decarboxylating) | 4-Fluorocyclohexadiene-cis,cis-1,2-diol-1-carboxylate + NAD+ <=> 4-Fluorocatechol + CO2 + NADH | cytosol | - | WP_000347657.1 | -
5-Fluorocyclohexadiene-cis,cis-1,2-diol-1-carboxylate:NAD+oxidoreductase (decarboxylating) | 5-Fluorocyclohexadiene-cis,cis-1,2-diol-1-carboxylate + NAD+ <=> 4-Fluorocatechol + CO2 + NADH | cytosol | - | WP_000347657.1 | -